Organism: Mus musculus
Category: Metabolite Pathway / Metabolic

## Description
A triglyceride (TG, triacylglycerol, TAG, or triacylglyceride) is an ester derived from glycerol and three fatty acids. Triglycerides are the main constituents of body fat in humans and other animals, as well as vegetable fat. They are also present in the blood to enable the bidirectional transference of adipose fat and blood glucose from the liver, and are a major component of human skin oils. (Wikipedia) De novo biosynthesis of triglycerides is also known as the phosphatidic acid pathway, and it is mainly associated with the liver and adipose tissue. All membrane-localized enzymes are coloured dark green in the image. First, dihydroxyacetone phosphate (or glycerone phosphate) from glycolysis is used by the cytosolic enzyme glycerol-3-phosphate dehydrogenase [NAD(+)] to synthesize sn-glycerol 3-phosphate. Second, the mitochondrial outer membrane enzyme glycerol-3-phosphate acyltransferase esterifies an acyl-group to the sn-1 position of sn-glycerol 3-phosphate to form 1-acyl-sn-glycerol 3-phosphate (lysophosphatidic acid or LPA). The next three steps are localized to the endoplasmic reticulum membrane. The enzyme 1-acyl-sn-glycerol-3-phosphate acyltransferase converts LPA into phosphatidic acid (1,2-diacyl-sn-glycerol 3-phosphate) by esterifying an acyl-group to the sn-2 position of the glycerol backbone. Next, magnesium-dependent phosphatidate phosphatase catalyzes the conversion of phosphatidic acid into diacylglycerol. Last, the enzyme diacylglycerol O-acyltransferase synthesizes triacylglycerol from diacylglycerol and a fatty acyl-CoA.

## Reactions among these elements
1. Dihydroxyacetone phosphate + NADH => Glycerol 3-phosphate + NAD; catalysed by Glycerol-3-phosphate dehydrogenase [NAD(+)], cytoplasmic (Gpd1)
2. Eicosadienoyl-CoA + Glycerol 3-phosphate => Coenzyme A + LysoPA(20:2(11Z,14Z)/0:0); catalysed by Glycerol-3-phosphate acyltransferase (Gpam)
3. LysoPA(20:2(11Z,14Z)/0:0) + Gondoyl-CoA => Coenzyme A + PA(20:2(11Z,14Z)/20:1(11Z)); catalysed by 1-Acyl-sn-glycerol-3-phosphate acyltransferase
4. PA(20:2(11Z,14Z)/20:1(11Z)) + Water => DG(20:2(11Z,14Z)/20:1(11Z)/0:0) + Phosphate; catalysed by Phosphatidate phosphatase
5. DG(20:2(11Z,14Z)/20:1(11Z)/0:0) + α-Linolenoyl-CoA => TG(20:2(11Z,14Z)/20:1(11Z)/18:3(9Z,12Z,15Z)) + Coenzyme A; catalysed by Diacylglycerol O-acyltransferase

## Proteins
Glycerol-3-phosphate dehydrogenase [NAD(+)], cytoplasmic (Gpd1, P13707); Glycerol-3-phosphate dehydrogenase [NAD(+)], cytoplasmic (Gpd1, Q5DTS5); Glycerol-3-phosphate acyltransferase; 1-acyl-sn-glycerol-3-phosphate acyltransferase

## Genes in the diagram
Gpam, Agpat1, Lpin1, Dgat1

## Metabolites
Coenzyme A; DG(20:2(11Z,14Z)/20:1(11Z)/0:0); Dihydroxyacetone phosphate; Eicosadienoyl-CoA; Glycerol 3-phosphate; Gondoyl-CoA; Hydrogen Ion; LysoPA(20:2(11Z,14Z)/0:0); NAD; NADH; PA(20:2(11Z,14Z)/20:1(11Z)); Phosphate; TG(20:2(11Z,14Z)/20:1(11Z)/18:3(9Z,12Z,15Z)); Water; α-Linolenoyl-CoA

## References
PMID 3027100, PMID 3755721, PMID 3015943, PMID 1721057, PMID 16682971, PMID 16141072, PMID 9299423, PMID 14656967, PMID 15367102, PMID 11792863, PMID 11138012, PMID 9789033

Pathway: De Novo Triacylglycerol Biosynthesis TG(20:2(11Z,14Z)/20:1(11Z)/18:3(9Z,12Z,15Z)) (SMP0141147)